One subsystem of AGORA2 Staphylococcus aureus subsp aureus CIGC340D, a genome-scale metabolic model of Staphylococcus aureus subsp aureus CIGC340D, version 2.01: 14 reactions and 13 genes.

- D-ribulose 5-phosphate(2-) → 3,4-dihydroxy-2-butanone 4-phosphate + Formate + proton in the cytosol. 3,4-Dihydroxy-2-butanone-4-phosphate synthase (EC 4.1.99.12), encoded by 931455.3.2142_6.peg.
- 4-(1-D-Ribitylamino)-5-aminouracil + 3,4-dihydroxy-2-butanone 4-phosphate → 6,7-Dimethyl-8-(1-D-ribityl)lumazine + 2 Water + hydrogenphosphate in the cytosol. riboflavin synthase (EC 2.5.1.9), encoded by 931455.3.2141_8.peg.
- 2 6,7-Dimethyl-8-(1-D-ribityl)lumazine → 4-(1-D-Ribitylamino)-5-aminouracil + Riboflavin in the cytosol. riboflavin synthase (EC 2.5.1.9), encoded by 931455.3.2143_10.peg.
- ATP + Riboflavin → ADP + FMN + proton in the cytosol. Riboflavin Kinase (EC 2.7.1.26), encoded by 931455.3.1655_19_17.peg.
- ATP + FMN + proton → Flavin adenine dinucleotide oxidized + Diphosphate in the cytosol. FMN Adenylyltransferase (EC 2.7.7.2), encoded by 931455.3.1655_19_17.peg.
- FMN + proton + Nicotinamide adenine dinucleotide - reduced → Reduced FMN + Nicotinamide adenine dinucleotide in the cytosol. FMN reductase (EC 1.5.1.29), encoded by DH43_RS08360.
- 2,5-Diamino-6-(ribosylamino)-4-(3H)-pyrimidinone 5-phosphate + Water + proton → 5-Amino-6-(5-phosphoribosylamino)uracil + Ammonium in the cytosol. diaminohydroxyphosphoribosylaminopryrimidine deaminase (25drapp) (EC 3.5.4.26), encoded by 931455.3.2144_2_5.peg.
- 5-Amino-6-(5-phosphoribosylamino)uracil + proton + Nicotinamide adenine dinucleotide phosphate - reduced → 5-Amino-6-(5-phosphoribitylamino)uracil + Nicotinamide adenine dinucleotide phosphate in the cytosol. 5-amino-6-(5-phosphoribosylamino)uracil reductase (EC 1.1.1.193), encoded by 931455.3.2144_2_5.peg.
- 5-Amino-6-(5-phosphoribitylamino)uracil + Water → 4-(1-D-Ribitylamino)-5-aminouracil + hydrogenphosphate in the cytosol. pyrimidine phosphatase (EC 3.1.3.-), encoded by 931455.3.1349.peg.
- 4 Fe2+ + 4 proton + O2 → 4 Fe3+ + 2 Water in the cytosol. Ferroxidase (EC 1.16.3.1), encoded by DH43_RS16775.
- GTP + 3 Water → 2,5-Diamino-6-hydroxy-4-(5-phosphoribosylamino)-pyrimidine + Formate + 2 proton + Diphosphate in the cytosol. GTP cyclohydrolase II (EC 3.5.4.25), encoded by 931455.3.2142_6.peg.
- 2,5-Diamino-6-hydroxy-4-(5-phosphoribosylamino)-pyrimidine + Water + proton → 5-Amino-6-(5-phosphoribosylamino)uracil + Ammonium in the cytosol. diaminohydroxyphosphoribosylaminopyrimidine deaminase (EC 3.5.4.26), encoded by DH43_RS14570 and DH43_RS14570.
- ATP + GTP → AMP + Guanosine 3-diphosphate 5-triphosphate + proton in the cytosol. GTP diphosphokinase (EC 2.7.6.5), encoded by DH43_RS13955 or (DH43_RS05870 or DH43_RS10875).
- Water + NMN → hydrogenphosphate + N-Ribosylnicotinamide in the cytosol. 5-Nucleotidase (dTMP) (EC 3.1.3.35, 3.1.3.5, 3.1.3.89), encoded by DH43_RS07000.

Subsystem: Vitamin B2 metabolism